34073.0 (lanl/friendlyNets): Reactions with no subsystem (part 3 of 3)
Organism: Variovorax paradoxus
363 reactions and 310 genes.

240. fatty-acid-CoA thioesterase (tetradecenoate) (rxn08442_c0)
   Tetradecenoyl-CoA + H2O => CoA + 2 H+ + tetradecenoate  (cytosol)
   Genes: UKI09120.1

241. 14-methyl-3-oxo-pentadecanoyl-ACP:NADP+ oxidoreductase (rxn05430_c0), EC 1.1.1.0
   14-methyl-3-oxo-pentadecanoyl-ACP + NADPH + H+ <=> 14-methyl-3-hydroxy-pentadecanoyl-ACP + NADP  (cytosol)
   Genes: UKI07783.1

242. polyphosphate kinase (rxn09176_c0), EC 2.7.4.1
   ATP + Phosphate <=> ADP + PPi  (cytosol)
   Genes: UKI05230.1

243. dTDP-6-deoxy-L-mannose:NADP+ 4-oxidoreductase (rxn03269_c0), EC 1.1.1.133
   GDP-L-rhamnose + NADP <=> GDP-4-oxo-L-rhamnose + NADPH + H+  (cytosol)
   Genes: UKI09473.1

244. 6-methyl-3-oxo-octanoyl-ACP:NADP+ oxidoreductase (rxn05364_c0), EC 1.1.1.0
   6-methyl-3-oxo-octanoyl-ACP + NADPH + H+ <=> 6-methyl-3-hydroxy-octanoyl-ACP + NADP  (cytosol)
   Genes: UKI07783.1

245. 12-methyl-3-oxo-tetra-decanoyl-ACP:NADP+ oxidoreductase (rxn05376_c0), EC 1.1.1.0
   12-methyl-3-oxo-tetra-decanoyl-ACP + NADPH + H+ <=> 12-methyl-3-hydroxy-tetra-decanoyl-ACP + NADP  (cytosol)
   Genes: UKI07783.1

246. isohexadecanoyl-Diacylglycerol kinase (rxn10258_c0), EC 2.7.1.107
   1,2-Diisohexadecanoyl-sn-glycerol + ATP => ADP + 1,2-diisohexadecanoyl-sn-glycerol 3-phosphate  (cytosol)
   Genes: UKI05172.1

247. isohexadecanoyl-phosphatidate cytidylyltransferase (rxn10225_c0), EC 2.7.7.41
   1,2-diisohexadecanoyl-sn-glycerol 3-phosphate + CTP => PPi + H+ + CDP-1,2-diisohexadecanoylglycerol  (cytosol)
   Genes: UKI06895.1 or UKI11474.1 or UKI09657.1

248. Lysophospholipase L2 (2-acylglycerophosphoglycerol, n-C14:1) (rxn08847_c0), EC 3.1.1.5
   2-Acyl-sn-glycero-3-phosphoglycerol tetradec-7-enoyl + H2O => H+ + Glycerophosphoglycerol + tetradecenoate  (cytosol)
   Genes: UKI07417.1 or UKI10150.1

249. iron (III) dicitrate transport via ABC system (rxn05557_c0)
   H2O [cytosol] + ATP [cytosol] + 2 Citrate [extracellular space] + fe3 [extracellular space] => ADP [cytosol] + Phosphate [cytosol] + H+ [cytosol] + 2 Citrate [cytosol] + fe3 [cytosol]
   Genes: UKI11422.1

250. diacylglycerol kinase (n-C18:0) (rxn08299_c0), EC 2.7.1.107
   1,2-Diacyl-sn-glycerol dioctadecanoyl + ATP => ADP + 1,2-dioctadecanoyl-sn-glycerol 3-phosphate  (cytosol)
   Genes: UKI05172.1

251. CDP-diacylglycerol synthetase (n-C18:0) (rxn08311_c0), EC 2.7.7.41
   CTP + 1,2-dioctadecanoyl-sn-glycerol 3-phosphate => CDP-1,2-dioctadecanoylglycerol + PPi + H+  (cytosol)
   Genes: UKI06895.1 or UKI11474.1 or UKI09657.1

252. 14-methyl-3-oxo-hexa-decanoyl-ACP:NADP+ oxidoreductase (rxn05380_c0), EC 1.1.1.0
   14-methyl-3-oxo-hexa-decanoyl-ACP + NADPH + H+ <=> NADP + 14-methyl-3-hydroxy-hexa-decanoyl-ACP  (cytosol)
   Genes: UKI07783.1

253. 14-methyl-3-hydroxy-hexa-decanoyl-ACP hydro-lyase (rxn05381_c0), EC 4.2.1.0
   14-methyl-3-hydroxy-hexa-decanoyl-ACP <=> 14-methyl-trans-hexa-dec-2-enoyl-ACP + H2O  (cytosol)
   Genes: UKI11480.1

254. 14-methyl-trans-hexa-dec-2-enoyl-ACP:NAD+ oxidoreductase (A-specific) (rxn05438_c0), EC 1.3.1.0
   NADH + H+ + 14-methyl-trans-hexa-dec-2-enoyl-ACP => 14-methyl-hexa-decanoyl-ACP + NAD  (cytosol)
   Genes: UKI11621.1

255. NADH:hydrogen-peroxide oxidoreductase (rxn00066_c0), EC 1.11.1.1
   NADH + H2O2 + H+ => 2 H2O + NAD  (cytosol)
   Genes: UKI05884.1 or UKI05885.1

256. FMNH2-dependent monooxygenase (butanesulfonate) (rxn08470_c0), EC 1.14.14.5
   butanesulfonate + O2 + FMNH2 => Butanal + H2O + FMN + H+ + Sulfite  (cytosol)
   Genes: UKI05077.1

257. 1-Deoxy-D-xylulose kinase (rxn08380_c0), EC 2.7.1.-
   1-Deoxy-D-xylulose + ATP => ADP + H+ + 1-deoxy-D-xylulose5-phosphate  (cytosol)
   Genes: UKI09884.1

258. 11-methyl-3-oxo-dodecanoyl-ACP:NADP+ oxidoreductase (rxn05397_c0), EC 1.1.1.0
   11-methyl-3-oxo-dodecanoyl-ACP + NADPH + H+ <=> NADP + 11-methyl-3-hydroxy-dodecanoyl-ACP  (cytosol)
   Genes: UKI07783.1

259. 11-methyl-3-hydroxy-dodecanoyl-ACP hydro-lyase (rxn05398_c0), EC 4.2.1.0
   11-methyl-3-hydroxy-dodecanoyl-ACP <=> 11-methyl-trans-dodec-2-enoyl-ACP + H2O  (cytosol)
   Genes: UKI11480.1

260. 11-methyl-trans-dodec-2-enoyl-ACP:NAD+ oxidoreductase (A-specific) (rxn05442_c0), EC 1.3.1.0
   NADH + H+ + 11-methyl-trans-dodec-2-enoyl-ACP => 11-methyl-dodecanoyl-ACP + NAD  (cytosol)
   Genes: UKI11621.1

261. 15-methyl-3-oxo-hexa-decanoyl-ACP:NADP+ oxidoreductase (rxn05405_c0), EC 1.1.1.0
   15-methyl-3-oxo-hexa-decanoyl-ACP + NADPH + H+ <=> NADP + 15-methyl-3-hydroxy-hexa-decanoyl-ACP  (cytosol)
   Genes: UKI07783.1

262. 15-methyl-3-hydroxy-hexa-decanoyl-ACP hydro-lyase (rxn05406_c0), EC 4.2.1.0
   15-methyl-3-hydroxy-hexa-decanoyl-ACP <=> H2O + 15-methyl-trans-hexa-dec-2-enoyl-ACP  (cytosol)
   Genes: UKI11480.1

263. 15-methyl-trans-hexa-dec-2-enoyl-ACP:NAD+ oxidoreductase (A-specific) (rxn05444_c0), EC 1.3.1.0
   15-methyl-trans-hexa-dec-2-enoyl-ACP + NADH + H+ => 15-methyl-hexa-decanoyl-ACP + NAD  (cytosol)
   Genes: UKI11621.1

264. ATP:D-fructose 6-phosphotransferase (rxn00547_c0), EC 2.7.1.1, 2.7.1.4
   ATP + D-Fructose => ADP + H+ + D-fructose-6-phosphate  (cytosol)
   Genes: UKI09882.1

265. D-mannose-6-phosphate aldose-ketose-isomerase (rxn00559_c0), EC 5.3.1.8
   D-mannose-6-phosphate <=> D-fructose-6-phosphate  (cytosol)
   Genes: UKI04867.1

266. D-glucose-6-phosphate aldose-ketose-isomerase (rxn00558_c0), EC 5.3.1.9
   D-glucose-6-phosphate <=> D-fructose-6-phosphate  (cytosol)
   Genes: UKI09871.1

267. 1-octadec-7-enoyl-sn-glycerol 3-phosphate O-acyltransferase (n-C18:1) (rxn08089_c0), EC 2.3.1.51
   Octadecenoyl-ACP + H+ + 1-octadec-11-enoyl-sn-glycerol 3-phosphate => ACP + 1,2-dioctadec-11-enoyl-sn-glycerol 3-phosphate  (cytosol)
   Genes: UKI11964.1 or UKI06822.1 or UKI09658.1

268. isoheptadecanoyl-Diacylglycerol kinase (rxn10253_c0), EC 2.7.1.107
   1,2-Diisoheptadecanoyl-sn-glycerol + ATP <=> 1,2-diisoheptadecanoyl-sn-glycerol 3-phosphate + ADP  (cytosol)
   Genes: UKI05172.1

269. isoheptadecanoyl-phosphatidate cytidylyltransferase (rxn10220_c0), EC 2.7.7.41
   CTP + 1,2-diisoheptadecanoyl-sn-glycerol 3-phosphate => PPi + H+ + CDP-1,2-diisoheptadecanoylglycerol  (cytosol)
   Genes: UKI06895.1 or UKI11474.1 or UKI09657.1

270. 3-hydroxyacyl-[acyl-carrier-protein] dehydratase (n-C18:0) (rxn07979_c0), EC 4.2.1.61
   R-3-Hydroxyoctadecanoyl-acyl-carrierprotein- <=> trans-octadec-2-enoyl-[acyl-carrier protein] + H2O  (cytosol)
   Genes: UKI11480.1

271. enoyl-[acyl-carrier-protein] reductase (NADH) (n-C18:0) (rxn08396_c0), EC 1.3.1.9
   NADH + H+ + trans-octadec-2-enoyl-[acyl-carrier protein] <=> Octadecanoyl-ACP + NAD  (cytosol)
   Genes: UKI11621.1

272. 3-Oxooctodecanoyl-ACP:malonyl-[acyl-carrier-protein] C-acyltransferase (decarboxylating) (rxn05460_c0), EC 2.3.1.0
   hexadecanoyl-acp + Malonyl-acyl-carrierprotein- => CO2 + ACP + 3-Oxooctodecanoyl-ACP  (cytosol)
   Genes: UKI10224.1 or UKI08432.1 or UKI05842.1 or UKI05731.1 or UKI09028.1 or UKI09340.1 or UKI09027.1

273. 3-Hydroxyoctodecanoyl-ACP:NADP+ oxidoreductase (rxn05461_c0), EC 1.1.1.0
   3-Oxooctodecanoyl-ACP + NADPH + H+ <=> 3-Hydroxyoctodecanoyl-ACP + NADP  (cytosol)
   Genes: UKI07783.1 or UKI10222.1

274. trans-Octodec-2-enoyl-ACP hydro-lyase (rxn05462_c0), EC 4.2.1.0
   3-Hydroxyoctodecanoyl-ACP <=> trans-Octodec-2-enoyl-ACP + H2O  (cytosol)
   Genes: UKI11480.1

275. isopentadecanoyl-lipoteichoic acid synthesis (n=24), linked, N-acetylglucosamine substituted (rxn10313_c0), EC 2.7.8.-
   Isopentadecanoyllipoteichoic acid (n=24), linked, unsubstituted + 24 UDP-N-acetylglucosamine <=> Isopentadecanoyllipoteichoic acid (n=24), linked, N-acetyl-D-glucosamine + 24 UDP  (cytosol)
   Genes: UKI09506.1

276. anteisopentadecanoyl-Diacylglycerol kinase (rxn10257_c0), EC 2.7.1.107
   1,2-Dianteisopentadecanoyl-sn-glycerol + ATP <=> ADP + 1,2-dianteisopentadecanoyl-sn-glycerol 3-phosphate  (cytosol)
   Genes: UKI05172.1

277. anteisopentadecanoyl-phosphatidate cytidylyltransferase (rxn10224_c0), EC 2.7.7.41
   1,2-dianteisopentadecanoyl-sn-glycerol 3-phosphate + CTP => PPi + H+ + CDP-1,2-dianteisopentadecanoylglycerol  (cytosol)
   Genes: UKI06895.1 or UKI11474.1 or UKI09657.1

278. FMN-dependent monooxygenase (taurine) (rxn05737_c0), EC 1.14.14.5
   O2 + Taurine + FMNH2 => H2O + FMN + H+ + Sulfite + Aminoacetaldehyde  (cytosol)
   Genes: UKI05077.1

279. aldehyde dehydrogenase (aminoacetaldehyde, NAD) (rxn05735_c0)
   Aminoacetaldehyde + H2O + NAD => NADH + Glycine + 2 H+  (cytosol)
   Genes: UKI05601.1 or UKI08136.1 or UKI08216.1 or UKI07785.1 or UKI05198.1 or UKI09429.1 or UKI10546.1 or UKI11960.1 or UKI11772.1 or UKI09705.1

280. 9-methyl-3-oxo-decanoyl-ACP:NADP+ oxidoreductase (rxn05393_c0), EC 1.1.1.0
   9-methyl-3-oxo-decanoyl-ACP + NADPH + H+ <=> 9-methyl-3-hydroxy-decanoyl-ACP + NADP  (cytosol)
   Genes: UKI07783.1

281. Lysophospholipase L2 (2-acylglycerophosphoethanolamine, n-C14:1) (rxn08840_c0), EC 3.1.1.5
   H2O + 2-Acyl-sn-glycero-3-phosphoethanolamine tetradec-7-enoyl => H+ + Glycerophosphoethanolamine + tetradecenoate  (cytosol)
   Genes: UKI07417.1 or UKI10150.1

282. FACOAL140(ISO) (rxn05247_c0), EC 6.2.1.3
   fa1 + ATP + CoA => fa1coa + PPi + AMP  (cytosol)
   Genes: UKI11410.1 or UKI10601.1 or UKI07012.1 or UKI10681.1 or UKI11979.1 or UKI10341.1 or UKI08699.1 or UKI06883.1 or UKI09552.1 or UKI10124.1 or UKI08031.1 or UKI09193.1 or UKI07038.1 or UKI09185.1 or UKI07203.1 or UKI08485.1 or UKI11007.1 or UKI10600.1 or UKI05710.1 or UKI10328.1 or UKI06213.1 or UKI06358.1 or UKI07316.1

283. murein D,D-endopeptidase (murein3px4p) (periplasm) (rxn08896_c0)
   two disacharide linked murein units, tripeptide crosslinked tetrapeptide (A2pm->D-ala) (middle of chain) + H2O <=> two linked disacharide tetrapeptide and tripeptide murein units (uncrosslinked, middle of chain)  (cytosol)
   Genes: UKI05159.1

284. FMNH2-dependent monooxygenase (ethanesulfonate) (rxn08469_c0)
   O2 + FMNH2 + ethanesulfonate => H2O + FMN + H+ + Acetaldehyde + Sulfite  (cytosol)
   Genes: UKI05077.1

285. 9-methyl-trans-dec-2-enoyl-ACP:NAD+ oxidoreductase (A-specific) (rxn05441_c0), EC 1.3.1.0
   9-methyl-trans-dec-2-enoyl-ACP + NADH + H+ => 9-methyl-decanoyl-ACP + NAD  (cytosol)
   Genes: UKI11621.1

286. PPTT (rxn03892_c0), EC 2.5.1.-, 2.5.1.33
   Isopentenyldiphosphate + pendp => PPi + H+ + all-trans-Hexaprenyl diphosphate  (cytosol)
   Genes: UKI06491.1 or UKI09719.1

287. trans-hexaprenyltranstransferase (rxn03891_c0), EC 2.5.1.-, 2.5.1.30
   Isopentenyldiphosphate + all-trans-Hexaprenyl diphosphate => all-trans-Heptaprenyl diphosphate + PPi + H+  (cytosol)
   Genes: UKI06491.1 or UKI09719.1

288. 4-methyl-trans-pent-2-enoyl-ACP:NAD+ oxidoreductase (A-specific) (rxn05445_c0), EC 1.3.1.0
   4-methyl-trans-pent-2-enoyl-ACP + NADH + H+ => 4-methyl-pentanoyl-ACP + NAD  (cytosol)
   Genes: UKI11621.1

289. 12-methyl-trans-tridec-2-enoyl-ACP:NAD+ oxidoreductase (A-specific) (rxn05449_c0), EC 1.3.1.0
   12-methyl-trans-tridec-2-enoyl-ACP + NADH + H+ => 12-methyl-tridecanoyl-ACP + NAD  (cytosol)
   Genes: UKI11621.1

290. FACOAL170(ISO) (rxn05252_c0), EC 6.2.1.3
   fa11 + ATP + CoA => fa11coa + PPi + AMP  (cytosol)
   Genes: UKI11410.1 or UKI10601.1 or UKI07012.1 or UKI10681.1 or UKI11979.1 or UKI10341.1 or UKI08699.1 or UKI06883.1 or UKI09552.1 or UKI10124.1 or UKI08031.1 or UKI09193.1 or UKI07038.1 or UKI09185.1 or UKI07203.1 or UKI08485.1 or UKI11007.1 or UKI10600.1 or UKI05710.1 or UKI10328.1 or UKI06213.1 or UKI06358.1 or UKI07316.1

291. Lysophospholipase L1 (2-acylglycerophosphoethanolamine, n-C18:0) (periplasm) (rxn08808_c0), EC 3.1.1.5
   H2O + H+ + L-2-Lysophosphatidylethanolamine => Glycerophosphoethanolamine + ocdca  (cytosol)
   Genes: UKI07417.1 or UKI10150.1

292. stearoyl-lipoteichoic acid synthesis (n=24), linked, N-acetylglucosamine substituted (rxn10309_c0), EC 2.7.8.-
   Stearoyllipoteichoic acid (n=24), linked, unsubstituted + 24 UDP-N-acetylglucosamine <=> Stearoyllipoteichoic acid (n=24), linked, N-acetyl-D-glucosamine + 24 UDP  (cytosol)
   Genes: UKI09506.1

293. FACOAL150(ISO) (rxn05249_c0), EC 6.2.1.3
   fa3 + ATP + CoA => fa3coa + PPi + AMP  (cytosol)
   Genes: UKI11410.1 or UKI10601.1 or UKI07012.1 or UKI10681.1 or UKI11979.1 or UKI10341.1 or UKI08699.1 or UKI06883.1 or UKI09552.1 or UKI10124.1 or UKI08031.1 or UKI09193.1 or UKI07038.1 or UKI09185.1 or UKI07203.1 or UKI08485.1 or UKI11007.1 or UKI10600.1 or UKI05710.1 or UKI10328.1 or UKI06213.1 or UKI06358.1 or UKI07316.1

294. 3-Hydroxy-2-methylpropanoate:NAD+ oxidoreductase (rxn01480_c0), EC 1.1.1.31
   NAD + 3-Hydroxyisobutyrate <=> NADH + H+ + 3-Oxo-2-methylpropanoate  (cytosol)
   Genes: UKI08135.1 or UKI05571.1 or UKI09559.1 or UKI11498.1 or UKI04996.1 or UKI10319.1 or UKI08489.1

295. 2-Methyl-3-oxopropanoate:NAD+ oxidoreductase (CoA-propanoylating) (rxn00671_c0), EC 1.2.1.27
   3-Oxo-2-methylpropanoate + NAD + CoA <=> Propionyl-CoA + NADH + CO2  (cytosol)
   Genes: UKI05575.1

296. Dihydrolipoamide:NAD+ oxidoreductase (rxn01241_c0), EC 1.8.1.4
   NAD + Dihydrolipoamide <=> NADH + H+ + Lipoamide  (cytosol)
   Genes: UKI05336.1 or UKI05346.1

297. isohexadecanoyl-lipoteichoic acid synthesis (n=24), linked, N-acetylglucosamine substituted (rxn10315_c0), EC 2.7.8.-
   Isohexadecanoyllipoteichoic acid (n=24), linked, unsubstituted + 24 UDP-N-acetylglucosamine <=> Isohexadecanoyllipoteichoic acid (n=24), linked, N-acetyl-D-glucosamine + 24 UDP  (cytosol)
   Genes: UKI09506.1

298. Lysophospholipase L2 (2-acylglycerophosphotidate, n-C14:1) (rxn08819_c0), EC 3.1.1.5
   2-tetradec-7-enoyl-sn-glycerol 3-phosphate + H2O => 2 H+ + Glycerol-3-phosphate + tetradecenoate  (cytosol)
   Genes: UKI07417.1 or UKI10150.1

299. murein D,D-endopeptidase (murein4px4px4p) (periplasm) (rxn08898_c0)
   three disacharide linked murein units (tetrapeptide crosslinked tetrapeptide (A2pm->D-ala) & tetrapeptide corsslinked tetrapeptide (A2pm->D-ala)) (middle of chain) + H2O <=> three disacharide linked murein units (tetrapeptide crosslinked tetrapeptide (A2pm->D-ala), one uncrosslinked tetrapaptide) (middle of chain)  (cytosol)
   Genes: UKI08015.1 or UKI11989.1 or UKI07189.1

300. murein D,D-endopeptidase (murein5px4p) (periplasm) (rxn08897_c0)
   two disacharide linked murein units, pentapeptide crosslinked tetrapeptide (A2pm->D-ala) (middle of chain) + H2O <=> two linked disacharide pentapeptide and tetrapeptide murein units (uncrosslinked, middle of chain)  (cytosol)
   Genes: UKI05159.1

301. diacylglycerol kinase (n-C12:0) (rxn08294_c0), EC 2.7.1.107
   1,2-Diacyl-sn-glycerol didodecanoyl + ATP => ADP + 1,2-didodecanoyl-sn-glycerol 3-phosphate  (cytosol)
   Genes: UKI05172.1

302. CDP-diacylglycerol synthetase (n-C12:0) (rxn08306_c0), EC 2.7.7.41
   1,2-didodecanoyl-sn-glycerol 3-phosphate + CTP => CDP-1,2-didodecanoylglycerol + PPi + H+  (cytosol)
   Genes: UKI06895.1 or UKI11474.1 or UKI09657.1

303. FMNH2-dependent monooxygenase (rxn08467_c0), EC 1.14.14.5
   O2 + FMNH2 + Isethionate => H2O + FMN + H+ + Sulfite + Glycolaldehyde  (cytosol)
   Genes: UKI05077.1

304. GLYCOLALD-DEHYDROG-RXN (rxn30685_c0)
   NAD + Glycolaldehyde => NADH + Glycolate  (cytosol)

305. 6-methyl-3-oxo-heptanoyl-ACP:NADP+ oxidoreductase (rxn05414_c0), EC 1.1.1.0
   6-methyl-3-oxo-heptanoyl-ACP + NADPH + H+ <=> 6-methyl-3-hydroxy-heptanoyl-ACP + NADP  (cytosol)
   Genes: UKI07783.1

306. Gp4G hydrolase (rxn08667_c0)
   GppppG + H2O <=> 2 GDP  (cytosol)
   Genes: UKI07812.1

307. 8-methyl-trans-non-2-enoyl-ACP:NAD+ oxidoreductase (A-specific) (rxn05447_c0), EC 1.3.1.0
   8-methyl-trans-non-2-enoyl-ACP + NADH + H+ => 8-methyl-nonanoyl-ACP + NAD  (cytosol)
   Genes: UKI11621.1

308. Undecaprenyl-diphospho-N-acetylmuramoyl-(N-acetylglucosamine)- (rxn03409_c0), EC 6.3.1.2
   ATP + NH3 + Undecaprenyl-diphospho-N-acetylmuramoyl--N-acetylglucosamine-L-ala-D-glu-meso-2-6-diaminopimeloyl-D-ala-D-ala => Undecaprenyl-diphospho-N-acetylmuramoyl-(N-acetylglucosamine)-L-alanyl-D-glutaminyl-meso-2,6-diaminopimeloyl-D-alanyl-D-alanine + ADP + Phosphate + H+  (cytosol)
   Genes: UKI06117.1

309. 3-hydroxyacyl-[acyl-carrier-protein] dehydratase (n-C14:1) (rxn07977_c0), EC 4.2.1.61
   (R)-3-hydroxy-cis-myristol-7-eoyl-[acyl-carrier protein] <=> trans-3-cis-7-myristoleoyl-[acyl-carrier protein] + H2O  (cytosol)
   Genes: UKI11480.1

310. 8-methyl-3-oxo-decanoyl-ACP:NADP+ oxidoreductase (rxn05368_c0), EC 1.1.1.0
   8-methyl-3-oxo-decanoyl-ACP + NADPH + H+ <=> 8-methyl-3-hydroxy-decanoyl-ACP + NADP  (cytosol)
   Genes: UKI07783.1

311. Acetamide amidohydrolase (rxn00231_c0), EC 3.5.1.4
   Acetamide + H2O => NH3 + Acetate  (cytosol)
   Genes: UKI08565.1

312. 4-methyl-3-oxo-hexanoyl-ACP:NADP+ oxidoreductase (rxn05360_c0), EC 1.1.1.0
   4-methyl-3-oxo-hexanoyl-ACP + NADPH + H+ <=> NADP + 4-methyl-3-hydroxy-hexanoyl-ACP  (cytosol)
   Genes: UKI07783.1

313. 4-methyl-3-hydroxy-hexanoyl-ACP hydro-lyase (rxn05361_c0), EC 4.2.1.0
   4-methyl-3-hydroxy-hexanoyl-ACP <=> 4-methyl-trans-hex-2-enoyl-ACP + H2O  (cytosol)
   Genes: UKI11480.1

314. 4-methyl-trans-hex-2-enoyl-ACP:NAD+ oxidoreductase (A-specific) (rxn05433_c0), EC 1.3.1.0
   NADH + H+ + 4-methyl-trans-hex-2-enoyl-ACP => 4-methyl-hexanoyl-ACP + NAD  (cytosol)
   Genes: UKI11621.1

315. myristoyl-lipoteichoic acid synthesis (n=24), linked, N-acetylglucosamine substituted (rxn10308_c0), EC 2.7.8.-
   Myristoyllipoteichoic acid (n=24), linked, unsubstituted + 24 UDP-N-acetylglucosamine <=> Myristoyllipoteichoic acid (n=24), linked, N-acetyl-D-glucosamine + 24 UDP  (cytosol)
   Genes: UKI09506.1

316. protein-dithiol:NADP+ oxidoreductase (rxn06526_c0), EC 1.8.1.8
   Protein dithiol + NADP <=> Protein disulfide + NADPH + H+  (cytosol)
   Genes: UKI09441.1

317. Cystathionine L-homocysteine-lyase (deaminating) (rxn00950_c0), EC 4.4.1.8
   Cystathionine + H2O => NH3 + Pyruvate + Homocysteine  (cytosol)
   Genes: UKI08035.1 or UKI07546.1 or UKI05306.1 or UKI10445.1

318. 4-amino-2-methyl-5-phosphomethylpyrimidine synthetase (rxn08131_c0)
   H2O + NAD + AIR <=> NADH + 2 Formate + 4 H+ + 4-Amino-5-phosphomethyl-2-methylpyrimidine  (cytosol)
   Genes: UKI06972.1

319. 2-Methylpropanoyl-CoA:oxygen 2,3-oxidoreductase (rxn01923_c0), EC 1.3.99.2
   O2 + 2 Isobutyryl-CoA => 2 H2O + 2 Methacrylyl-CoA  (cytosol)
   Genes: UKI10430.1

320. isotetradecanoyl-Diacylglycerol kinase (rxn10255_c0), EC 2.7.1.107
   1,2-Diisotetradecanoyl-sn-glycerol + ATP <=> ADP + 1,2-diisotetradecanoyl-sn-glycerol 3-phosphate  (cytosol)
   Genes: UKI05172.1

321. isotetradecanoyl-phosphatidate cytidylyltransferase (rxn10222_c0), EC 2.7.7.41
   1,2-diisotetradecanoyl-sn-glycerol 3-phosphate + CTP => PPi + H+ + CDP-1,2-diisotetradecanoylglycerol  (cytosol)
   Genes: UKI06895.1 or UKI11474.1 or UKI09657.1

322. 10-methyl-3-oxo-dodecanoyl-ACP:NADP+ oxidoreductase (rxn05372_c0), EC 1.1.1.0
   10-methyl-3-oxo-dodecanoyl-ACP + NADPH + H+ <=> NADP + 10-methyl-3-hydroxy-dodecanoyl-ACP  (cytosol)
   Genes: UKI07783.1

323. 10-methyl-3-hydroxy-dodecanoyl-ACP hydro-lyase (rxn05373_c0), EC 4.2.1.0
   10-methyl-3-hydroxy-dodecanoyl-ACP <=> 10-methyl-trans-dodec-2-enoyl-ACP + H2O  (cytosol)
   Genes: UKI11480.1

324. 10-methyl-trans-dodec-2-enoyl-ACP:NAD+ oxidoreductase (A-specific) (rxn05436_c0), EC 1.3.1.0
   NADH + H+ + 10-methyl-trans-dodec-2-enoyl-ACP => 10-methyl-dodecanoyl-ACP + NAD  (cytosol)
   Genes: UKI11621.1

325. 12-methyl-3-oxo-tridecanoyl-ACP:NADP+ oxidoreductase (rxn05426_c0), EC 1.1.1.0
   12-methyl-3-oxo-tridecanoyl-ACP + NADPH + H+ <=> 12-methyl-3-hydroxy-tridecanoyl-ACP + NADP  (cytosol)
   Genes: UKI07783.1

326. isotetradecanoyl-lipoteichoic acid synthesis (n=24), linked, N-acetylglucosamine substituted (rxn10312_c0), EC 2.7.8.-
   Isotetradecanoyllipoteichoic acid (n=24), linked, unsubstituted + 24 UDP-N-acetylglucosamine <=> Isotetradecanoyllipoteichoic acid (n=24), linked, N-acetyl-D-glucosamine + 24 UDP  (cytosol)
   Genes: UKI09506.1

327. polyphosphate kinase (rxn00104_c0), EC 2.7.4.1
   ATP + PPi + H+ <=> ADP + Triphosphate  (cytosol)
   Genes: UKI05230.1

328. adenylate kinase (Inorganic triphosphate) (rxn10052_c0)
   AMP + Triphosphate <=> ADP + PPi  (cytosol)
   Genes: UKI11504.1

329. rxn42230_c0, EC 2.5.1.17
   Reduced-Flavoproteins + 2 Cbi(II) + 2 ATP <=> Oxidized-Flavoproteins + 3 H+ + 2 Triphosphate + 2 Adenosyl cobinamide  (cytosol)
   Genes: UKI08456.1 or UKI08456.1 or UKI11424.1

330. diacylglycerol kinase (n-C14:0) (rxn08295_c0), EC 2.7.1.107
   1,2-Diacyl-sn-glycerol ditetradecanoyl + ATP => ADP + 1,2-ditetradecanoyl-sn-glycerol 3-phosphate  (cytosol)
   Genes: UKI05172.1

331. (S)-2-Aceto-2-hydroxybutanoate pyruvate-lyase (carboxylating) (rxn03194_c0), EC 2.2.1.6
   2-Oxobutyrate + 2-Hydroxyethyl-ThPP <=> TPP + 2-Aceto-2-hydroxybutanoate  (cytosol)
   Genes: UKI05166.1 and (UKI05410.1 or UKI05167.1)

332. 4-(phosphonooxy)threonine:NAD oxidoreductase (rxn11663_c0), EC 1.1.1.262
   NAD + 4-(Phosphonooxy)-threonine => NADH + CO2 + 3-Amino-2-oxopropyl phosphate  (cytosol)
   Genes: UKI09968.1 or UKI08741.1 or UKI09873.1

333. diacylglycerol kinase (n-C16:1) (rxn08298_c0), EC 2.7.1.107
   1,2-Diacyl-sn-glycerol dihexadec-9-enoyl + ATP => ADP + 1,2-dihexadec-9-enoyl-sn-glycerol 3-phosphate  (cytosol)
   Genes: UKI05172.1

334. CDP-diacylglycerol synthetase (n-C16:1) (rxn08310_c0), EC 2.7.7.41
   1,2-dihexadec-9-enoyl-sn-glycerol 3-phosphate + CTP => PPi + H+ + CDP-1,2-dihexadec-9-enoylglycerol  (cytosol)
   Genes: UKI06895.1 or UKI11474.1 or UKI09657.1

335. rxn04132 (rxn04132_c0)
   H2O + 5-Hydroxyisourate => CO2 + H+ + (R)-Allantoin  (cytosol)

336. rxn04133 (rxn04133_c0)
   H2O + 5-Hydroxyisourate => CO2 + H+ + Allantoin  (cytosol)

337. enterobactin Fe(III) binding (spontaneous) (rxn08502_e0)
   Enterobactin + fe3 => Fe-enterochlin  (extracellular space)

338. O-Succinylbenzoyl-CoA 1,4-dihydroxy-2-naphthoate-lyase (rxn02898_c0), EC 4.1.3.36
   Succinylbenzoyl-CoA => CoA + 1-4-Dihydroxy-2-naphthoate  (cytosol)

339. LPS heptose kinase I (LPS core synthesis) (rxn08708_c0)
   heptosyl-heptosyl-kdo2-lipidA + ATP => phospho-heptosyl-heptosyl-kdo2-lipidA + ADP + 4 H+  (cytosol)

340. heptosyltransferase III (LPS core synthesis) (rxn08712_c0)
   ADP-L-glycero-D-manno-heptose + phospho-heptosyl-heptosyl-kdo2-lipidA => ADP + heptosyl-phospho-heptosyl-heptosyl-kdo2-lipidA  (cytosol)

341. LPS heptose kinase II (LPS core synthesis) (rxn08709_c0)
   heptosyl-phospho-heptosyl-heptosyl-kdo2-lipidA + ATP => phospho-heptosyl-phospho-heptosyl-heptosyl-kdo2-lipidA + ADP + H+  (cytosol)

342. 3-deoxy-D-manno-octulosonic acid transferase III (LPS core biosynthesis) (rxn08954_c0)
   CMP-KDO + phospho-heptosyl-phospho-heptosyl-heptosyl-kdo2-lipidA => CMP + H+ + kdo-phospho-heptosyl-phospho-heptosyl-heptosyl-kdo2-lipidA  (cytosol)

343. rhamnosyltransferase I (LPS core biosynthesis) (rxn09225_c0)
   kdo-phospho-heptosyl-phospho-heptosyl-heptosyl-kdo2-lipidA + 4 H+ + dTDP-rhamnose => inner core oligosaccharide lipid A + dTDP  (cytosol)

344. glucosyltransferase I (LPS core synthesis) (rxn08618_c0)
   UDP-glucose + inner core oligosaccharide lipid A => UDP + 4 H+ + glucosyl-inner core oligosaccharide lipid A  (cytosol)

345. galactosyltransferase I (LPS core synthesis) (rxn08583_c0)
   glucosyl-inner core oligosaccharide lipid A + UDP-glucose => galactosyl-glucosyl-inner core oligosaccharide lipid A + UDP  (cytosol)

346. glucosyltransferase II (LPS core synthesis) (rxn08619_c0)
   UDP-glucose + galactosyl-glucosyl-inner core oligosaccharide lipid A => UDP + glucosyl-galactosyl-glucosyl-inner core oligosaccharide lipid A  (cytosol)

347. glucosyltransferase III (LPS core synthesis) (rxn08620_c0)
   glucosyl-galactosyl-glucosyl-inner core oligosaccharide lipid A + UDP-glucose => UDP + glucosyl-glucosyl-galactosyl-glucosyl-inner core oligosaccharide lipid A  (cytosol)

348. heptosyltransferase IV (LPS core synthesis) (rxn08713_c0)
   glucosyl-glucosyl-galactosyl-glucosyl-inner core oligosaccharide lipid A + ADP-L-glycero-D-manno-heptose => ADP + core oligosaccharide lipid A  (cytosol)

349. riboflavin synthase alpha chain (rxn11279_c0)
   5-Amino-6--5-phosphoribitylaminouracil + 4--1-D-Ribitylamino-5-aminouracil => Phosphate + 2 6-7-Dimethyl-8--1-D-ribityllumazine  (cytosol)

350. 3-oxoacyl-[acyl-carrier-protein] reductase (rxn12940_c0)
   NADPH + H+ + 3-oxooctanoyl-acp => 3-hydroxyoctanoyl-acp + NADP  (cytosol)

351. 3-hydroxyacyl-[acyl-carrier-protein] dehydrase (rxn12929_c0)
   3-hydroxyoctanoyl-acp => H2O + (2E)-Octenoyl-[acp]  (cytosol)

352. 3-oxoacyl-[acyl-carrier-protein] reductase (rxn12943_c0)
   NADPH + H+ + 3-oxotetradecanoyl-acp => 3-hydroxytetradecanoyl-acp + NADP  (cytosol)

353. 3-hydroxyacyl-[acyl-carrier-protein] dehydrase (rxn12934_c0)
   3-hydroxytetradecanoyl-acp => H2O + (2E)-Tetradecenoyl-[acp]  (cytosol)

354. 3-oxoacyl-[acyl-carrier-protein] reductase (rxn12941_c0)
   NADPH + H+ + 3-oxodecanoyl-acp => NADP + 3-hydroxydecanoyl-acp  (cytosol)

355. 3-hydroxyacyl-[acyl-carrier-protein] dehydrase (rxn12930_c0)
   3-hydroxydecanoyl-acp => H2O + (2E)-Decenoyl-[acp]  (cytosol)

356. CYSTATHIONASE-RXN (rxn19346_c0)
   H2O + (2R)-2-azaniumyl-4-{[(2R)-2-azaniumyl-2-carboxylatoethyl]sulfanyl}butanoate => L-Cysteine + L-Homoserine  (cytosol)

357. Branched-chain acyl-CoA dehydrogenase (rxn02270_c0), EC 1.3.99.12
   Tiglyl-CoA + FADH2 => 2-Methylbutyryl-CoA + FAD + H+  (cytosol)
   Genes: UKI05573.1

358. (S)-2-methylbutanoyl-CoA:oxygen 2,3-oxidoreductase (rxn02268_c0), EC 1.3.99.2
   O2 + 2 2-Methylbutyryl-CoA => 2 H2O + 2 Tiglyl-CoA  (cytosol)
   Genes: UKI10430.1

359. biotin-carboxyl-carrier-protein:carbon-dioxide ligase (ADP-forming) (rxn06672_c0), EC 6.3.4.14
   H2CO3 + Holo-[carboxylase] + ATP => Carboxybiotin-carboxyl-carrier protein + ADP + Phosphate + H+  (cytosol)
   Genes: (UKI09674.1 or UKI06103.1) and (UKI09675.1 or UKI06102.1)

360. Acetyl-CoA:carbon-dioxide ligase (ADP-forming) (rxn06673_c0), EC 6.4.1.2
   Acetyl-CoA + Carboxybiotin-carboxyl-carrier protein => Malonyl-CoA + Holo-[carboxylase]  (cytosol)
   Genes: UKI11329.1 and UKI10243.1

361. 3-(indol-3-yl)pyruvate:ferredoxin oxidoreductase (decarboxylating,CoA-indole-acetylating) (rxn07193_c0), EC 1.2.7.8
   Indolepyruvate + CoA + Oxidizedferredoxin <=> S-2-(Indol-3-yl)acetyl-CoA + CO2 + Reducedferredoxin  (cytosol)
   Genes: UKI08706.1 or UKI06187.1 or UKI07448.1 or UKI07848.1 or UKI07909.1 or UKI07524.1 or UKI10324.1 or UKI07908.1 or UKI10323.1 or UKI07525.1

362. Ferredoxin:NADP+ oxidoreductase (rxn05937_c0), EC 1.18.1.2
   NADP + H+ + Reducedferredoxin <=> NADPH + Oxidizedferredoxin  (cytosol)
   Genes: UKI08631.1

363. Ferredoxin:NADP+ oxidoreductase (rxn14159_c0), EC 1.18.1.2
   NADPH + 2 Oxidizedferredoxin => NADP + H+ + 2 Reducedferredoxin  (cytosol)
   Genes: UKI08631.1